A KEGG organism pathway
Organism: Candidatus Desulfovibrio trichonymphae (Prokaryotes > Bacteria > Thermodesulfobacteriota > Desulfovibrio)
Genes are placed on KEGG's reference pathway by orthology. The organism may not use every step.

Reaction sequence 1 (genes listed for only part of it)
1) IMP => Xanthosine 5'-phosphate. IMP + NAD+ + H2O <=> Xanthosine 5'-phosphate + NADH + H+ (R01130, EC 1.1.1.205). Catalysed by IMP dehydrogenase: guaB (RSDT_0986).
2) Xanthosine 5'-phosphate => GMP. ATP + Xanthosine 5'-phosphate + Ammonia <=> AMP + Diphosphate + GMP (R01230, EC 6.3.5.2). Catalysed by GMP synthase (glutamine-hydrolysing): guaA (RSDT_0987). Alternatively: ATP + Xanthosine 5'-phosphate + L-Glutamine + H2O <=> AMP + Diphosphate + GMP + L-Glutamate (R01231, EC 6.3.5.2). Catalysed by GMP synthase (glutamine-hydrolysing): guaA.
3) GMP <=> GDP. ATP + GMP <=> ADP + GDP (R00332, EC 2.7.4.8). Catalysed by guanylate kinase: gmk (RSDT_0667).
4) GDP <=> GTP. Reaction R00330. No gene is listed for this step.

Reaction sequence 2 (genes listed for only part of it)
1) UDP <=> dUDP. dUDP + Thioredoxin disulfide + H2O <=> Thioredoxin + UDP (R02018, EC 1.17.4.1). Catalysed by ribonucleoside-diphosphate reductase alpha chain: nrdJ (RSDT_0254).
2) dUDP <=> dUTP. Reaction R02331. No gene is listed for this step.
3) dUTP => dUMP. dUTP + H2O <=> dUMP + Diphosphate (R02100, EC 3.6.1.23). Catalysed by dUTP diphosphatase: dut (RSDT_0406).
4) dUMP => dTMP. 5,10-Methylenetetrahydrofolate + dUMP + NADPH + H+ <=> Tetrahydrofolate + dTMP + NADP+ (R06613, EC 2.1.1.148). Catalysed by thymidylate synthase (FAD): thyX (RSDT_0682).
5) dTMP => dTDP. ATP + dTMP <=> ADP + dTDP (R02094, EC 2.7.4.9). Catalysed by dTMP kinase: tmk (RSDT_0637).
6) dTDP <=> dTTP. Reaction R02093. No gene is listed for this step.

Reaction sequence 3 (genes listed for only part of it)
1) IMP => N6-(1,2-Dicarboxyethyl)-AMP. GTP + IMP + L-Aspartate <=> GDP + Orthophosphate + N6-(1,2-Dicarboxyethyl)-AMP (R01135, EC 6.3.4.4). Catalysed by adenylosuccinate synthase: purA (RSDT_1024).
2) N6-(1,2-Dicarboxyethyl)-AMP => AMP. N6-(1,2-Dicarboxyethyl)-AMP <=> Fumarate + AMP (R01083, EC 4.3.2.2). Catalysed by adenylosuccinate lyase: purB (RSDT_0026).
3) AMP <=> ADP. ATP + AMP <=> 2 ADP (R00127, EC 2.7.4.3). Catalysed by adenylate kinase: adk (RSDT_0192).
4) ADP <=> ATP. Reaction R00331. No gene is listed for this step.

Reaction sequence 4 (genes listed for only part of it)
1) UMP <=> UDP. ATP + UMP <=> ADP + UDP (R00158, EC 2.7.4.22). Catalysed by uridylate kinase: pyrH (RSDT_0576).
2) UDP <=> UTP. Reaction R00156. No gene is listed for this step.
3) UTP => CTP. ATP + UTP + Ammonia <=> ADP + Orthophosphate + CTP (R00571, EC 6.3.4.2). Catalysed by CTP synthase: pyrG (RSDT_0997). Alternatively: ATP + UTP + L-Glutamine + H2O <=> ADP + Orthophosphate + CTP + L-Glutamate (R00573, EC 6.3.4.2). Catalysed by CTP synthase: pyrG.
4) CTP <=> CDP. Reaction R00570. No gene is listed for this step.

Further reactions
- ADP => dADP. dADP + Thioredoxin disulfide + H2O <=> Thioredoxin + ADP (R02017, EC 1.17.4.1). Catalysed by ribonucleoside-diphosphate reductase alpha chain: nrdJ.
- GDP => dGDP. dGDP + Thioredoxin disulfide + H2O <=> GDP + Thioredoxin (R02019, EC 1.17.4.1). Catalysed by ribonucleoside-diphosphate reductase alpha chain: nrdJ.
- CDP => dCDP. dCDP + Thioredoxin disulfide + H2O <=> Thioredoxin + CDP (R02024, EC 1.17.4.1). Catalysed by ribonucleoside-diphosphate reductase alpha chain: nrdJ.
- IMP => Inosine. IMP + H2O <=> Inosine + Orthophosphate (R01126, EC 3.1.3.5). Catalysed by 5'/3'-nucleotidase: surE (RSDT_0635).
- AMP => Adenosine. AMP + H2O <=> Adenosine + Orthophosphate (R00183, EC 3.1.3.5). Catalysed by 5'/3'-nucleotidase: surE.
- GMP => Guanosine. GMP + H2O <=> Guanosine + Orthophosphate (R01227, EC 3.1.3.5). Catalysed by 5'/3'-nucleotidase: surE.
- dGMP => Deoxyguanosine. dGMP + H2O <=> Deoxyguanosine + Orthophosphate (R01968, EC 3.1.3.5). Catalysed by 5'/3'-nucleotidase: surE.
- dGMP <=> dGDP. ATP + dGMP <=> ADP + dGDP (R02090, EC 2.7.4.8). Catalysed by guanylate kinase: gmk.
- Uracil => UMP. UMP + Diphosphate <=> Uracil + 5-Phospho-alpha-D-ribose 1-diphosphate (R00966, EC 2.4.2.9). Catalysed by pyrimidine operon attenuation protein / uracil phosphoribosyltransferase: pyrR (RSDT_0379).
- UMP => Uridine. UMP + H2O <=> Uridine + Orthophosphate (R00963, EC 3.1.3.5). Catalysed by 5'/3'-nucleotidase: surE.
- CMP => Cytidine. CMP + H2O <=> Cytidine + Orthophosphate (R00511, EC 3.1.3.5). Catalysed by 5'/3'-nucleotidase: surE.
- CMP <=> CDP. ATP + CMP <=> ADP + CDP (R00512, EC 2.7.4.25). Catalysed by CMP/dCMP kinase: cmk (RSDT_0160).
- dCMP => dUMP. dCMP + H2O <=> dUMP + Ammonia (R01663, EC 3.5.4.12). Catalysed by dCMP deaminase: comEB (RSDT_0840).
- dUMP => dUDP. ATP + dUMP <=> ADP + dUDP (R02098, EC 2.7.4.9). Catalysed by dTMP kinase: tmk.
- dUMP => Deoxyuridine. dUMP + H2O <=> Deoxyuridine + Orthophosphate (R02102, EC 3.1.3.5). Catalysed by 5'/3'-nucleotidase: surE.
- dCMP => Deoxycytidine. dCMP + H2O <=> Deoxycytidine + Orthophosphate (R01664, EC 3.1.3.5). Catalysed by 5'/3'-nucleotidase: surE.
- dCMP <=> dCDP. ATP + dCMP <=> ADP + dCDP (R01665, EC 2.7.4.25). Catalysed by CMP/dCMP kinase: cmk.
- dTMP => Thymidine. dTMP + H2O <=> Thymidine + Orthophosphate (R01569, EC 3.1.3.5). Catalysed by 5'/3'-nucleotidase: surE.
- dTTP => dTMP. dTTP + H2O <=> dTMP + Diphosphate (R11323, EC 3.6.1.9, 3.6.1.-). Catalysed by nucleoside triphosphate diphosphatase: mazG (RSDT_0296); nucleoside triphosphate pyrophosphatase: maf (RSDT_0745).
- Adenosine <=> AMP. ATP + Adenosine <=> ADP + AMP (R00185, EC 2.7.1.20). Catalysed by adenosine kinase: RSDT_0823.
- Xanthosine 5'-phosphate => Xanthosine. Xanthosine 5'-phosphate + H2O <=> Xanthosine + Orthophosphate (R02719, EC 3.1.3.5). Catalysed by 5'/3'-nucleotidase: surE.
- ATP => AMP. ATP + H2O <=> AMP + Diphosphate (R00087, EC 3.6.1.9). Catalysed by nucleoside triphosphate diphosphatase: mazG.
- ATP => dATP. ATP + Formate <=> dATP + CO2 + H2O (R11634, EC 1.1.98.6). Catalysed by ribonucleoside-triphosphate reductase (formate): nrdD (RSDT_1015).
- GTP => GMP. GTP + H2O <=> GMP + Diphosphate (R00426, EC 3.6.1.9). Catalysed by nucleoside triphosphate diphosphatase: mazG.
- GTP => dGTP. GTP + Formate <=> dGTP + CO2 + H2O (R11633, EC 1.1.98.6). Catalysed by ribonucleoside-triphosphate reductase (formate): nrdD.
- UTP => UMP. UTP + H2O <=> UMP + Diphosphate (R00662, EC 3.6.1.9, 3.6.1.-). Catalysed by nucleoside triphosphate diphosphatase: mazG; nucleoside triphosphate pyrophosphatase: maf.
- UTP => dUTP. UTP + Formate <=> dUTP + CO2 + H2O (R11635, EC 1.1.98.6). Catalysed by ribonucleoside-triphosphate reductase (formate): nrdD.
- CTP => CMP. CTP + H2O <=> CMP + Diphosphate (R00515, EC 3.6.1.9, 3.6.1.-). Catalysed by nucleoside triphosphate diphosphatase: mazG; nucleoside triphosphate pyrophosphatase: maf.
- CTP => dCTP. CTP + Formate <=> dCTP + CO2 + H2O (R11636, EC 1.1.98.6). Catalysed by ribonucleoside-triphosphate reductase (formate): nrdD.
- XTP => Xanthosine 5'-phosphate. XTP + H2O <=> Xanthosine 5'-phosphate + Diphosphate (R02720, EC 3.6.1.66). Catalysed by XTP/dITP diphosphohydrolase: rdgB (RSDT_0649).
- dITP => 2'-Deoxyinosine 5'-phosphate. dITP + H2O <=> 2'-Deoxyinosine 5'-phosphate + Diphosphate (R03531, EC 3.6.1.66). Catalysed by XTP/dITP diphosphohydrolase: rdgB.
- 2'-Deoxyinosine 5'-phosphate => Deoxyinosine. 2'-Deoxyinosine 5'-phosphate + H2O <=> Deoxyinosine + Orthophosphate (R12958, EC 3.1.3.5). Catalysed by 5'/3'-nucleotidase: surE.
- dAMP <=> dADP. ATP + dAMP <=> ADP + dADP (R01547, EC 2.7.4.3). Catalysed by adenylate kinase: adk.
- dAMP => Deoxyadenosine. dAMP + H2O <=> Deoxyadenosine + Orthophosphate (R02088, EC 3.1.3.5). Catalysed by 5'/3'-nucleotidase: surE.

This pathway is Nucleotide metabolism - Candidatus Desulfovibrio trichonymphae.
KEGG pathway dtr01232
Class: Pathway map
